Nitrogen metabolism in Aliarcobacter butzleri RM4018
Subsystem of 367737.6 (emmamglass/PATHGENN), a genome-scale metabolic model of Aliarcobacter butzleri RM4018. It holds 10 reactions and 18 genes.
The model file names no subsystems; reactions are grouped by the subsystem or pathway that their identifiers have in BiGG, VMH, KEGG or MetaCyc, so a group may be only a fragment of its pathway.
Gene identifiers with a prefix, such as abt:ABED_0600, appear to be sequence matches in KEGG and can belong to other species.

1. ethylnitronate:oxygen 2-oxidoreductase (nitrite-forming), EC 1.13.12.16
   Ethylnitronate + FMNH2 + O2 + H+ <-> FMN + H2O + Acetaldehyde + Nitrite  (cytosol)
   Genes: abt:ABED_0600

2. ammonium-hydroxide:NADP+ oxidoreductase, EC 1.7.1.4
   Nitrite + 3 NADH + 4 H+ -> NH4OH + H2O + 3 NAD  (cytosol)
   Genes: chk:D4L85_28985 or twi:Thewi_0872

3. ammonia:ferricytochrome-c oxidoreductase, EC 1.7.2.2
   6 Cytochrome c3+ + 2 H2O + NH3 <-> 6 Cytochrome c2+ + 7 H+ + Nitrite  (cytosol)
   Genes: abu:Abu_0347 or abu:Abu_0348

4. nitrite:acceptor oxidoreductase, EC 1.7.99.4
   H2O + Nitrite + A <-> Nitrate + AH2  (cytosol)
   Genes: sun:SUN_0302 or abu:Abu_0355 or abu:Abu_0358

5. Nitrous-Oxide:Ferricytochrome-C Oxidoreductase, EC 1.7.2.5
   2 NO + AH2 <-> Nitrous oxide + H2O + A  (cytosol)
   Genes: abu:Abu_1354 or sav:SAV1409

6. Nitrogen:Ferricytochrome-C Oxidoreductase (N2O-Forming), EC 1.7.2.4
   H2O + N2 + A <-> Nitrous oxide + AH2  (cytosol)

7. Nitrite Reductase (No-Forming), EC 1.7.2.1
   H+ + Nitrite + Cytochrome c2+ <-> H2O + Cytochrome c3+ + NO  (cytosol)
   Genes: mfla:GO485_02315 or put:PT7_3282

8. Nitric-Oxide:Oxidized Azurin Oxidoreductase, EC 1.7.2.1
   Oxidized azurin + H2O + NO <-> Reduced azurin + H+ + Nitrite  (cytosol)
   Genes: mfla:GO485_02315 or put:PT7_3282

9. ATP:carbamate phosphotransferase, EC 2.7.2.2
   Carbamate + ATP <-> ADP + Carbamoylphosphate  (cytosol)
   Genes: abu:Abu_0130 or ctc:CTC_01706 or haxi:HAALTHF_04080n or abu:Abu_1372

10. reduced ferredoxin:dinitrogen oxidoreductase (ATP-hydrolysing), EC 1.18.6.1
   N2 + 16 H2O + 16 ATP + 8 Reducedferredoxin <-> H2 + 16 ADP + 16 Phosphate + 2 NH3 + 6 H+ + 8 Oxidizedferredoxin  (cytosol)
   Genes: fpla:A4U99_06700 or mae:Maeo_0506